Primary bile acid biosynthesis in Natrinema pellirubrum (strain DSM 15624 / JCM 10476 / NCIMB 786)
Subsystem of Path2Models BMID000000142213, a genome-scale metabolic model of Natrinema pellirubrum (strain DSM 15624 / JCM 10476 / NCIMB 786). It holds 2 reactions and 1 gene.
The model assigns no subsystems; reactions are grouped by the KEGG pathway of their KEGG reaction, so a group may be only a fragment of its pathway. Arrows are two-way because the pipeline did not curate directions.

reaction | equation | compartment | EC | gene rule | PMID
Glycocholate amidohydrolase | glycocholate + H2O ⇌ glycine + cholate | intracellular | 3.5.1.24 | bsh | -
Taurocholate amidohydrolase | H2O + Taurocholate ⇌ taurine + cholate | intracellular | 3.5.1.24 | bsh | -